AGORA2 Staphylococcus epidermidis NIHLM008: Glutathione metabolism
Organism: Staphylococcus epidermidis NIHLM008
10 reactions and 11 genes.

- L-3-Cyanoalanine + L-glutamate + H+ ⇌ gamma-Glutamyl-beta-cyanoalanine + H2O in the cytosol. (5-Glutamyl)-peptide:amino-acid 5-glutamyltransferase (EC 2.3.2.2), encoded by WP_002502588.1. MetaNetX MNXR74185.
- L-3-Cyanoalanine + L-glutamate + 2 H+ → gamma-Glutamyl-3-aminopropiononitrile + CO2 + H2O in the cytosol. (5-Glutamyl)-peptide:amino-acid 5-glutamyltransferase (EC 2.3.2.2), encoded by WP_002502588.1. MetaNetX MNXR79647.
- L-cysteinylglycine + H2O → L-cysteine + Glycine in the cytosol. Alanyl Aminopeptidase (Cys-Gly) (EC 3.4.11.1, 3.4.11.2, 3.4.11.23, 3.4.13.-, 3.4.13.18), encoded by (map or HMPREF9977_RS00445) or HMPREF9977_RS07000 or HMPREF9977_RS09755. Rhea 28786; KEGG R00899; MetaNetX MNXR95828.
- ATP + L-cysteine + L-glutamate → ADP + gamma-L-Glutamyl-L-cysteine + H+ + phosphate in the cytosol. Gamma-Glutamylcysteine Synthetase (EC 6.3.2.2), no gene assigned. Rhea 13288; KEGG R00894; MetaNetX MNXR100074.
- ATP + gamma-L-Glutamyl-L-cysteine + Glycine → ADP + Reduced glutathione + H+ + phosphate in the cytosol. Glutathione Synthetase (EC 6.3.2.3), no gene assigned. Rhea 13560; KEGG R00497; MetaNetX MNXR100450.
- CoA + Reduced glutathione + NADP+ ⇌ CoA-glutathione + NADPH in the cytosol. glutathione:NADP+ oxidoreductase (CoA-acylating), encoded by EQW00_RS01930 or HMPREF9977_RS07160 or WP_002502469.1.
- 15(S)-HPETE(1-) + 2 Reduced glutathione ⇌ Oxidized glutathione + H2O + (15S)-15-Hydroxy-5,8,11-cis-13-trans-eicosatetraenoate in the cytosol. Glutathione: 15-HPETE oxidoreductase, encoded by EQW00_RS07720 or WP_002502603.1.
- 2 Reduced glutathione + Hydrogen peroxide → Oxidized glutathione + 2 H2O in the cytosol. Glutathione Peroxidase (EC 1.11.1.9), encoded by (WP_002502603.1 or EQW00_RS07720) or (EQW00_RS07720 or WP_002502603.1). MetaNetX MNXR2828.
- L-cysteinylglycine + L-glutamate → Reduced glutathione + H2O in the cytosol. Gamma-glutamyltransferase (EC 2.3.2.2), encoded by WP_002502588.1. MetaNetX MNXR31648.
- N1,N8-Bis(glutathionyl)spermidine + Hydroperoxide ⇌ H2O + ROH + Trypanothione disulfide in the cytosol. trypanothione:hydroperoxide oxidoreductase, encoded by bcp.

Genes: WP_002502588.1, map, HMPREF9977_RS00445, HMPREF9977_RS07000, HMPREF9977_RS09755, EQW00_RS01930, HMPREF9977_RS07160, WP_002502469.1, EQW00_RS07720, WP_002502603.1, bcp